One subsystem of AGORA2 Rikenellaceae nov ERR2221110, a genome-scale metabolic model of Rikenellaceae nov ERR2221110, version 2.01: 12 reactions.

reaction | equation | compartment | EC | gene rule | PMID
Hydroxybenzoate octaprenyltransferase | 4-hydroxybenzoate + all-trans-Octaprenyl diphosphate → 3-Octaprenyl-4-hydroxybenzoate + Diphosphate | cytosol | 2.5.1.39 | - | -
Octaprenyl-hydroxybenzoate decarboxylase | 3-Octaprenyl-4-hydroxybenzoate + proton → 2-Octaprenylphenol + Carbon dioxide | cytosol | 4.1.1.- | - | -
2-Octaprenylphenol hydroxylase (anaerobic) | 2-Octaprenylphenol + 2 ATP + 3 Water + Nicotinamide adenine dinucleotide → 2-Octaprenyl-6-hydroxyphenol + 2 ADP + 3 proton + Nicotinamide adenine dinucleotide - reduced + 2 hydrogenphosphate | cytosol | - | - | -
2-octaprenyl-6-hydroxyphenol methylase | 2-Octaprenyl-6-hydroxyphenol + S-Adenosyl-L-methionine → 2-Octaprenyl-6-methoxyphenol + S-Adenosyl-L-homocysteine + proton | cytosol | 2.1.1.222, 2.1.1.64 | - | -
2-octaprenyl-6-methoxyphenol hydroxylase (anaerobic) | 2-Octaprenyl-6-methoxyphenol + 2 ATP + 3 Water + Nicotinamide adenine dinucleotide → 2-Octaprenyl-6-methoxy-1,4-benzoquinol + 2 ADP + 3 proton + Nicotinamide adenine dinucleotide - reduced + 2 hydrogenphosphate | cytosol | 1.14.13.- | - | -
2-Octaprenyl-6-methoxy-benzoquinol methylase | 2-Octaprenyl-6-methoxy-1,4-benzoquinol + S-Adenosyl-L-methionine → 2-Octaprenyl-3-methyl-6-methoxy- 1,4-benzoquinol + S-Adenosyl-L-homocysteine + proton | cytosol | 2.1.1.201 | - | -
2-Octaprenyl-3-methyl-6-methoxy-1,4-benzoquinol hydroxylase (anaerobic) | 2-Octaprenyl-3-methyl-6-methoxy- 1,4-benzoquinol + 2 ATP + 3 Water + Nicotinamide adenine dinucleotide → 2-Octaprenyl-3-methyl-5-hydroxy-6-methoxy-1,4-benzoquinol + 2 ADP + 3 proton + Nicotinamide adenine dinucleotide - reduced + 2 hydrogenphosphate | cytosol | 1.14.13.- | - | -
3-Dimethylubiquinonol 3-methyltransferase | 2-Octaprenyl-3-methyl-5-hydroxy-6-methoxy-1,4-benzoquinol + S-Adenosyl-L-methionine → S-Adenosyl-L-homocysteine + proton + Ubiquinol-8 | cytosol | 2.1.1.64 | - | -
S-adenosylmethione:2-demthylmenaquinone methyltransferase (menaquinone 7), reversed | S-Adenosyl-L-homocysteine + proton + Menaquinone 7 → 2-Demethylmenaquinone 7 + S-Adenosyl-L-methionine | cytosol | 2.1.1.163 | - | -
1,4-dihydroxy-2-naphthoate polyprenyltransferase | 2-Demethylmenaquinone 7 + Carbon dioxide + Nicotinamide adenine dinucleotide - reduced + Diphosphate → 1,4-Dihydroxy-2-naphthoate + all-trans-Heptaprenyl diphosphate + Nicotinamide adenine dinucleotide | cytosol | 2.5.1.74 | - | -
1,4-dihydroxy-2-naphthoate octaprenyltransferase | 1,4-Dihydroxy-2-naphthoate + proton + all-trans-Octaprenyl diphosphate → 2-Demethylmenaquinol 8 + Carbon dioxide + Diphosphate | cytosol | 2.5.1.74 | - | -
S-adenosylmethione:2-demthylmenaquinole methyltransferase (menaquinone 8) | 2-Demethylmenaquinol 8 + S-Adenosyl-L-methionine → S-Adenosyl-L-homocysteine + proton + Menaquinol 8 | cytosol | 2.1.1.163 | - | -

Subsystem: Ubiquinone and other terpenoid-quinone biosynthesis